One subsystem of filtered-Reactions.tbl (DriesClose/Validation-PaRMMoSaHN), a genome-scale metabolic model of an organism or community that the file does not name: 7 reactions and 3 genes.

1. ATP:D-fructose 6-phosphotransferase, EC 2.7.1.4
   ATP + D-Fructose → H+ + ADP + D-fructose-6-phosphate  (cytosol)
   Genes: MAHDIM_03950 or MAHDIM_08080

2. D-glucose-6-phosphate aldose-ketose-isomerase, EC 5.3.1.9
   D-glucose-6-phosphate ⇌ D-fructose-6-phosphate  (cytosol)
   Genes: MAHDIM_12300

3. beta-D-Glucose 6-phosphate ketol-isomerase, EC 5.3.1.9
   beta-D-Glucose 6-phosphate ⇌ D-fructose-6-phosphate  (cytosol)
   Genes: MAHDIM_12300

4. alpha-D-Glucose 6-phosphate ketol-isomerase, EC 5.3.1.9
   D-glucose-6-phosphate ⇌ beta-D-Glucose 6-phosphate  (cytosol)
   Genes: MAHDIM_12300

5. ATP:D-fructose 6-phosphotransferase, EC 2.7.1.4
   ATP + D-Fructose → H+ + ADP + 6-O-phosphonato-beta-D-fructofuranose  (cytosol)
   Genes: MAHDIM_03950 or MAHDIM_08080

6. alpha-D-Glucose 6-phosphate ketol-isomerase, EC 5.3.1.9
   6-O-phosphonato-alpha-D-glucopyranose ⇌ 6-O-phosphonato-beta-D-fructofuranose  (cytosol)
   Genes: MAHDIM_12300

7. ATP:D-fructose 6-phosphotransferase, EC 2.7.1.4
   ATP + FRUCTOSE → H+ + ADP + 6-O-phosphonato-beta-D-fructofuranose  (cytosol)
   Genes: MAHDIM_03950 or MAHDIM_08080

Genes: MAHDIM_03950, MAHDIM_08080, MAHDIM_12300

Subsystem: sucrose degradation IV (sucrose phosphorylase)